# Cardiolipin Biosynthesis CL(i-14:0/a-13:0/a-13:0/i-12:0)[rac] (PW421377)

Organism: Mus musculus
Category: Metabolic
Propagated by homology from PW364057

## Summary
Cardiolipin (CL) is an important component of the inner mitochondrial membrane where it constitutes about 20% of the total lipid composition. It is essential for the optimal function of numerous enzymes that are involved in mitochondrial energy metabolism (Wikipedia). Cardiolipin biosynthesis occurs mainly in the mitochondria, but there also exists an alternative synthesis route for CDP-diacylglycerol that takes place in the endoplasmic reticulum. This second route may supplement this pathway. All membrane-localized enzymes are coloured dark green in the image. First, dihydroxyacetone phosphate (or glycerone phosphate) from glycolysis is used by the cytosolic enzyme glycerol-3-phosphate dehydrogenase [NAD(+)] to synthesize sn-glycerol 3-phosphate. Second, the mitochondrial outer membrane enzyme glycerol-3-phosphate acyltransferase esterifies an acyl-group to the sn-1 position of sn-glycerol 3-phosphate to form 1-acyl-sn-glycerol 3-phosphate (lysophosphatidic acid or LPA). Third, the enzyme 1-acyl-sn-glycerol-3-phosphate acyltransferase converts LPA into phosphatidic acid (PA or 1,2-diacyl-sn-glycerol 3-phosphate) by esterifying an acyl-group to the sn-2 position of the glycerol backbone. PA is then transferred to the inner mitochondrial membrane to continue cardiolipin synthesis. Fourth, magnesium-dependent phosphatidate cytidylyltransferase catalyzes the conversion of PA into CDP-diacylglycerol. Fifth, CDP-diacylglycerol--glycerol-3-phosphate 3-phosphatidyltransferase synthesizes phosphatidylglycerophosphate (PGP). Sixth, phosphatidylglycerophosphatase and protein-tyrosine phosphatase dephosphorylates PGP to form phosphatidylglycerol (PG). Last, cardiolipin synthase catalyzes the synthesis of cardiolipin by transferring a phosphatidyl group from a second CDP-diacylglycerol to PG. It requires a divalent metal cation cofactor.

## Reactions among these elements
1. Dihydroxyacetone phosphate + NADH => Glycerol 3-phosphate + NAD; catalysed by Glycerol-3-phosphate dehydrogenase [NAD(+)], cytoplasmic (Gpd1)
2. Isotetradecanoyl-CoA + Glycerol 3-phosphate => Coenzyme A + LysoPA(i-14:0/0:0); catalysed by Glycerol-3-phosphate acyltransferase
3. LysoPA(i-14:0/0:0) + Anteisotridecanoyl-CoA => PA(i-14:0/a-13:0) + Coenzyme A; catalysed by 1-Acyl-sn-glycerol-3-phosphate acyltransferase epsilon
4. Cytidine triphosphate + PA(i-14:0/a-13:0) => Pyrophosphate + CDP-DG(i-14:0/a-13:0); catalysed by Phosphatidate cytidylyltransferase 2
5. CDP-DG(i-14:0/a-13:0) + Glycerol 3-phosphate => PGP(i-14:0/a-13:0) + Cytidine monophosphate; catalysed by CDP-diacylglycerol--glycerol-3-phosphate 3-phosphatidyltransferase, mitochondrial

## Proteins
Glycerol-3-phosphate dehydrogenase [NAD(+)], cytoplasmic (Gpd1, P13707); Glycerol-3-phosphate dehydrogenase [NAD(+)], cytoplasmic (Gpd1, Q5DTS5); 1-Acyl-sn-glycerol-3-phosphate acyltransferase epsilon (Agpat5, Q9D1E8); 1-acyl-sn-glycerol-3-phosphate acyltransferase epsilon (Agpat5, Q8CGN6); Phosphatidate cytidylyltransferase 2 (Cds2, Q99L43); Phosphatidate cytidylyltransferase 2 (Cds2, Q6NSU1); CDP-diacylglycerol--glycerol-3-phosphate 3-phosphatidyltransferase, mitochondrial (Pgs1, Q8BHF7); CDP-diacylglycerol--glycerol-3-phosphate 3-phosphatidyltransferase, mitochondrial (Pgs1, Q8R4R7); Phosphatidylglycerophosphatase and protein-tyrosine phosphatase 1 (Ptpmt1, Q66GT5); Phosphatidylglycerophosphatase and protein-tyrosine phosphatase 1 (Ptpmt1, Q9D622); Glycerol-3-phosphate acyltransferase; Cardiolipin synthase

## Genes in the diagram
Gpam, Crls1

## Metabolites
Anteisotridecanoyl-CoA; CDP-DG(a-13:0/i-12:0); CDP-DG(i-14:0/a-13:0); Coenzyme A; Cytidine monophosphate; Cytidine triphosphate; Dihydroxyacetone phosphate; Glycerol 3-phosphate; Hydrogen Ion; Isotetradecanoyl-CoA; LysoPA(i-14:0/0:0); NAD; NADH; PA(i-14:0/a-13:0); PG(16:0/16:0); PGP(i-14:0/a-13:0); Phosphate; Pyrophosphate; Water